Allomuricauda_algicola (AuReMe/HoloInteract): sucrose biosynthesis I (from photosynthesis)
Organism: Flagellimonas algicola
5 reactions and 10 genes.

1. class II fructose-bisphosphate aldolase (F16ALDOLASE-RXN)
   β-D-fructofuranose 1,6-bisphosphate ⇌ D-glyceraldehyde 3-phosphate + glycerone phosphate  (cytosol)
   Genes: (FGG15_RS16745) or (FGG15_RS18045) or (FGG15_RS07450)

2. type I glyceraldehyde-3-phosphate dehydrogenase (GAPOXNPHOSPHN-RXN)
   D-glyceraldehyde 3-phosphate + phosphate + NAD+ ⇌ H+ + 3-phospho-D-glyceroyl phosphate + NADH  (cytosol)
   Genes: (FGG15_RS19500) or (FGG15_RS04640) or (FGG15_RS15265) or (FGG15_RS01125)

3. phosphoglycerate kinase (PHOSGLYPHOS-RXN)
   3-phospho-D-glycerate + ATP ⇌ 3-phospho-D-glyceroyl phosphate + ADP  (cytosol)
   Genes: FGG15_RS12845

4. class 1 fructose-bisphosphatase (F16BDEPHOS-RXN)
   β-D-fructofuranose 1,6-bisphosphate + H2O → β-D-fructofuranose 6-phosphate + phosphate  (cytosol)
   Genes: FGG15_RS10980

5. glucose-6-phosphate isomerase (PGLUCISOM-RXN)
   α-D-glucose 6-phosphate ⇌ β-D-fructofuranose 6-phosphate  (cytosol)
   Genes: FGG15_RS14140